Path2Models BMID000000141217: Polycyclic aromatic hydrocarbon degradation
Organism: Comamonas testosteroni (strain CNB-2)
5 reactions and 7 genes.
The model assigns no subsystems; reactions are grouped by the KEGG pathway of their KEGG reaction, so a group may be only a fragment of its pathway. Arrows are two-way because the pipeline did not curate directions.

1. Protocatechuate:oxygen 4,5-oxidoreductase (decyclizing) (MNXR56771_i), EC 1.13.11.8
   H(+) + 4-Carboxy-2-hydroxymuconate semialdehyde <-> 3,4-dihydroxybenzoate + dioxygen  (intracellular)
   Genes: CtCNB1_2414 or CtCNB1_2415 or CtCNB1_2741 or CtCNB1_2742
   KEGG R01632

2. 4,5-Dihydroxyphthalate carboxy-lyase (3,4-dihydroxybenzoate-forming) (MNXR7053_i), EC 4.1.1.55
   H(+) + 4,5-dihydroxyphthalate(2-) <-> CO(2) + 3,4-dihydroxybenzoate  (intracellular)
   Genes: CtCNB1_1485
   KEGG R01635

3. salicylate,NADH:oxygen oxidoreductase (1-hydroxylating, decarboxylating) (MNXR7212_i), EC 1.14.13.1
   2 H(+) + NADH(2-) + salicylate + dioxygen <-> CO(2) + catechol + H2O + NAD(+)  (intracellular)
   Genes: CtCNB1_1599 or CtCNB1_3659
   KEGG R00818

4. 1-hydroxy-2-naphthoate,NADH:oxygen oxidoreductase (2-hydroxylating, decarboxylating) (MNXR16236_i), EC 1.14.13.1, 1.14.13.135
   2 H(+) + NADH(2-) + 1-hydroxy-2-naphthoate + dioxygen <-> CO(2) + H2O + NAD(+) + naphthalene-1,2-diol  (intracellular)
   Genes: CtCNB1_1599 or CtCNB1_3659
   KEGG R05632

5. 4-Hydroxyphthalate carboxy-lyase (MNXR41871_i), EC 4.1.1.55
   H(+) + 4-Hydroxyphthalate <-> CO(2) + 3-hydroxybenzoate  (intracellular)
   Genes: CtCNB1_1485
   KEGG R05375

Genes: CtCNB1_2414, CtCNB1_2415, CtCNB1_2741, CtCNB1_2742, CtCNB1_1599, CtCNB1_3659, CtCNB1_1485